# Cardiolipin Biosynthesis CL(18:4(6Z,9Z,12Z,15Z)/16:0/18:1(9Z)/20:5(5Z,8Z,11Z,14Z,17Z)) (SMP0659645)

Organism: Rattus norvegicus
Category: Metabolite Pathway / Metabolic
Propagated by homology from S

## Description
Cardiolipin (CL) is an important component of the inner mitochondrial membrane where it constitutes about 20% of the total lipid composition. It is essential for the optimal function of numerous enzymes that are involved in mitochondrial energy metabolism (Wikipedia). Cardiolipin biosynthesis occurs mainly in the mitochondria, but there also exists an alternative synthesis route for CDP-diacylglycerol that takes place in the endoplasmic reticulum. This second route may supplement this pathway. All membrane-localized enzymes are coloured dark green in the image. First, dihydroxyacetone phosphate (or glycerone phosphate) from glycolysis is used by the cytosolic enzyme glycerol-3-phosphate dehydrogenase [NAD(+)] to synthesize sn-glycerol 3-phosphate. Second, the mitochondrial outer membrane enzyme glycerol-3-phosphate acyltransferase esterifies an acyl-group to the sn-1 position of sn-glycerol 3-phosphate to form 1-acyl-sn-glycerol 3-phosphate (lysophosphatidic acid or LPA). Third, the enzyme 1-acyl-sn-glycerol-3-phosphate acyltransferase converts LPA into phosphatidic acid (PA or 1,2-diacyl-sn-glycerol 3-phosphate) by esterifying an acyl-group to the sn-2 position of the glycerol backbone. PA is then transferred to the inner mitochondrial membrane to continue cardiolipin synthesis. Fourth, magnesium-dependent phosphatidate cytidylyltransferase catalyzes the conversion of PA into CDP-diacylglycerol. Fifth, CDP-diacylglycerol--glycerol-3-phosphate 3-phosphatidyltransferase synthesizes phosphatidylglycerophosphate (PGP). Sixth, phosphatidylglycerophosphatase and protein-tyrosine phosphatase dephosphorylates PGP to form phosphatidylglycerol (PG). Last, cardiolipin synthase catalyzes the synthesis of cardiolipin by transferring a phosphatidyl group from a second CDP-diacylglycerol to PG. It requires a divalent metal cation cofactor.

## References
PMID 15057822, PMID 22673903, PMID 15489334, PMID 15632090